Lactobacillus agilis strain UMNLA6 (Tjmoutinho/Lactobacillus): Anthocyanin biosynthesis
Organism: Ligilactobacillus agilis
6 reactions and 1 gene.
The model file names no subsystems; reactions are grouped by the subsystem or pathway that their identifiers have in BiGG, VMH, KEGG or MetaCyc, so a group may be only a fragment of its pathway.

1. hydroxycinnamoyl-CoA:anthocyanidin 3,5-diglucoside 5-O-glucoside-6'''-O-hydroxycinnamoyltransferase (rxn07670_c), EC 2.3.1.153
   4-Coumaroyl-CoA + Pelargonin ⇌ CoA + Pelargonidin 3-O-beta-D-glucoside 5-O-(6-coumaroyl-beta-D-glucoside)  (cytosol)
   Genes: 1601_._7_._peg_._1498

2. hydroxycinnamoyl-CoA:anthocyanidin 3,5-diglucoside 5-O-glucoside-6'''-O-hydroxycinnamoyltransferase (rxn07721_c), EC 2.3.1.153
   Caffeoyl-CoA + Cyanin ⇌ CoA + Cyanidin 3-glucoside 5-caffeoylglucoside  (cytosol)
   Genes: 1601_._7_._peg_._1498

3. hydroxycinnamoyl-CoA:anthocyanidin 3,5-diglucoside 5-O-glucoside-6'''-O-hydroxycinnamoyltransferase (rxn07734_c), EC 2.3.1.153
   Caffeoyl-CoA + Delphin ⇌ CoA + Delphinidin 3-glucoside 5-caffoyl-glucoside  (cytosol)
   Genes: 1601_._7_._peg_._1498

4. hydroxycinnamoyl-CoA:anthocyanidin 3,5-diglucoside 5-O-glucoside-6'''-O-hydroxycinnamoyltransferase (rxn07673_c), EC 2.3.1.153
   4-Coumaroyl-CoA + Delphin ⇌ CoA + Delphinidin 3-O-beta-D-glucoside 5-O-(6-coumaroyl-beta-D-glucoside)  (cytosol)
   Genes: 1601_._7_._peg_._1498

5. hydroxycinnamoyl-CoA:anthocyanidin 3,5-diglucoside 5-O-glucoside-6'''-O-hydroxycinnamoyltransferase (rxn07720_c), EC 2.3.1.153
   Caffeoyl-CoA + Pelargonin ⇌ CoA + Pelargonidin 3-glucoside 5-caffeoylglucoside  (cytosol)
   Genes: 1601_._7_._peg_._1498

6. hydroxycinnamoyl-CoA:anthocyanidin 3,5-diglucoside 5-O-glucoside-6'''-O-hydroxycinnamoyltransferase (rxn07672_c), EC 2.3.1.153
   4-Coumaroyl-CoA + Cyanin ⇌ CoA + Cyanidin 3-O-beta-D-glucoside 5-O-(6-coumaroyl-beta-D-glucoside)  (cytosol)
   Genes: 1601_._7_._peg_._1498